AGORA2 Staphylococcus aureus subsp aureus MN8: Purine catabolism
Organism: Staphylococcus aureus subsp aureus MN8
10 reactions and 8 genes.

1. 5aizc decarboxylase, EC 4.1.1.21
   5-amino-1-(5-phospho-D-ribosyl)imidazole-4-carboxylate + H+ => 5-amino-1-(5-phospho-D-ribosyl)imidazole + CO2  (cytosol)
   Genes: (HMPREF0769_RS14355 and HMPREF0769_RS14350) or HMPREF0769_RS14350 or HMPREF0769_RS14355
   MetaNetX MNXR81638

2. adenosine hydrolase, EC 3.2.2.8
   Adenosine + H2O => Adenine + D-ribose  (cytosol)
   Genes: HMPREF0769_RS03675
   MetaNetX MNXR68287

3. Purine-Nucleoside Phosphorylase (Deoxyadenosine), EC 2.4.2.1
   2-deoxyadenosine + phosphate <=> 2-Deoxy-D-ribose 1-phosphate + Adenine  (cytosol)
   Genes: HMPREF0769_RS07670
   Rhea 27745; KEGG R02557; MetaNetX MNXR103344

4. Purine-Nucleoside Phosphorylase (Deoxyguanosine), EC 2.4.2.1, 2.4.2.4
   Deoxyguanosine + phosphate <=> 2-Deoxy-D-ribose 1-phosphate + Guanine  (cytosol)
   Genes: HMPREF0769_RS07670
   Rhea 27741; KEGG R01969; MetaNetX MNXR103346

5. Purine-Nucleoside Phosphorylase (Deoxyinosine), EC 2.4.2.1, 2.4.2.4
   Deoxyinosine + phosphate <=> 2-Deoxy-D-ribose 1-phosphate + Hypoxanthine  (cytosol)
   Genes: HMPREF0769_RS07670
   Rhea 27753; KEGG R02748; MetaNetX MNXR103348

6. Purine-Nucleoside Phosphorylase (Inosine), EC 2.4.2.1, 2.4.2.15
   Inosine + phosphate <=> Hypoxanthine + alpha-D-Ribose 1-phosphate  (cytosol)
   Genes: HMPREF0769_RS07670
   Rhea 27649; KEGG R01863; MetaNetX MNXR103347

7. Purine-Nucleoside Phosphorylase (Guanosine), EC 2.4.2.1, 2.4.2.15
   Guanosine + phosphate <=> Guanine + alpha-D-Ribose 1-phosphate  (cytosol)
   Genes: HMPREF0769_RS07670
   Rhea 13236; KEGG R02147; MetaNetX MNXR103345

8. 5-Nucleotidase (IMP), EC 3.1.3.5, 3.1.3.99
   H2O + IMP => Inosine + phosphate  (cytosol)
   Genes: HMPREF0769_RS04485
   Rhea 27721; KEGG R01126; MetaNetX MNXR102030

9. xanthine phosphoribosyltransferase, EC 2.4.2.22, 2.4.2.8
   5-Phospho-alpha-D-ribose 1-diphosphate + Xanthine => Diphosphate + Xanthosine 5-phosphate  (cytosol)
   Genes: 548470.3.2140.peg
   KEGG R02142; MetaNetX MNXR105243

10. Xanthine phosphoribosyltransferase, reversible, EC 2.4.2.22, 2.4.2.8
   Diphosphate + Xanthosine 5-phosphate <=> 5-Phospho-alpha-D-ribose 1-diphosphate + Xanthine  (cytosol)
   Genes: HMPREF0769_RS02295 or HMPREF0769_RS02815
   MetaNetX MNXR70076

Genes: HMPREF0769_RS14355, HMPREF0769_RS14350, HMPREF0769_RS03675, HMPREF0769_RS04485, HMPREF0769_RS07670, 548470.3.2140.peg, HMPREF0769_RS02295, HMPREF0769_RS02815